One subsystem of 83554.74 (emmamglass/Bacterial_Pathogens_GENRE_Database), a genome-scale metabolic model of Chlamydia psittaci: 8 reactions and 10 genes.
The model file names no subsystems; reactions are grouped by the subsystem or pathway that their identifiers have in BiGG, VMH, KEGG or MetaCyc, so a group may be only a fragment of its pathway.
The model names genes by KEGG entries, such as chc:CPS0C_1001. These are probably homologs, not this organism's own genes.

1. Phsophatidyl-L-serine carboxy-lyase, EC 4.1.1.65
   ps_BS + H+ ⇌ Phosphatidylethanolamine + CO2  (cytosol)
   Genes: chc:CPS0C_1001 or lbj:LBJ_1632 or lmay:DPV73_12325

2. 2-Acyl-sn-glycero-3-phosphoethanolamine O-acyltransferase, EC 2.3.1.40
   L-1-Lysophosphatidylethanolamine + Acyl-[acyl-carrier protein] ⇌ Phosphatidylethanolamine + ACP  (cytosol)
   Genes: ney:NCS13_1_1792

3. CTP:phosphatidate cytidyltransferase, EC 2.7.7.41
   1,2-diacyl-sn-glycerol 3-phosphate + CTP ⇌ CDP-diacylglycerol + PPi  (cytosol)
   Genes: chp:CPSIT_0197

4. CDPdiacylglycerol:sn-glycerol-3-phosphate 3-phosphatidyltransferase, EC 2.7.8.5
   Glycerol-3-phosphate + CDP-diacylglycerol ⇌ Phosphatidylglycerophosphate + CMP + H+  (cytosol)
   Genes: chp:CPSIT_0141 or chp:CPSIT_0873

5. cardiolipin synthase, EC 2.7.8.-
   2 Phosphatidylglycerol ⇌ Cardiolipin + Glycerol  (cytosol)
   Genes: cpm:G5S_0930 or elm:ELI_3611

6. 1.1.1.8-RXN, EC 1.1.1.94
   NAD + Glycerol-3-phosphate ⇌ NADH + H+ + Glycerone-phosphate  (cytosol)
   Genes: chp:CPSIT_0966

7. Glycerol-3-Phosphate Dehydrogenase (Nad(P)+)-(Nadp), EC 1.1.1.94
   NADP + Glycerol-3-phosphate ⇌ NADPH + H+ + Glycerone-phosphate  (cytosol)
   Genes: chp:CPSIT_0966

8. 2,3-bis-(O-phytanyl)-sn-glycerol 1-phosphate:acceptor oxidoreductase, EC 1.3.99.34
   A + (2S)-2,3-bis{[(3R,7R,11R)-3,7,11,15-tetramethylhexadecyl]oxy}propyl phosphate ⇌ 2,3-Bis-O-(geranylgeranyl)glycerol 1-phosphate + AH2  (cytosol)

Subsystem: Glycerophospholipid metabolism